A KEGG organism pathway
Organism: Streptomyces sp. JL2001 (Prokaryotes > Bacteria > Actinomycetota > Streptomyces)
Derived from the reference map by orthology, which does not show that the pathway is active here.
Only part of this genome's gene assignments is listed here.

Genes:
* ACE1OA_32440: ricin-type beta-trefoil lectin domain protein [K01201; EC 3.2.1.45]

The pathway described above: Other glycan degradation - Streptomyces sp. JL2001
KEGG pathway stjl00511
Class: Metabolism > Glycan biosynthesis and metabolism
